Path2Models BMID000000140428: Carbon fixation in photosynthetic organisms
Organism: Brucella melitensis biotype 1 (strain 16M / ATCC 23456 / NCTC 10094)
20 reactions and 18 genes.
The model assigns no subsystems; reactions are grouped by the KEGG pathway of their KEGG reaction, so a group may be only a fragment of its pathway. Arrows are two-way because the pipeline did not curate directions.

1. D-fructose-1,6-bisphosphate D-glyceraldehyde-3-phosphate-lyase (glycerone-phosphate-forming) (MNXR2184_i), EC 4.1.2.13
   D-fructofuranose 1,6-bisphosphate(4-) ⇌ D-glyceraldehyde 3-phosphate + glycerone phosphate  (intracellular)
   Genes: fba [BMEII0423]

2. D-glyceraldehyde-3-phosphate:NAD+ oxidoreductase (phosphorylating) (MNXR2549_i), EC 1.2.1.12, 1.2.1.13, 1.2.1.59
   H(+) + NADH(2-) + 3-phosphonato-D-glyceroyl phosphate(4-) ⇌ D-glyceraldehyde 3-phosphate + NAD(+) + phosphate  (intracellular)
   Genes: gap [BMEI0310]

3. D-glyceraldehyde-3-phosphate aldose-ketose-isomerase (MNXR5115_i), EC 5.3.1.1
   glycerone phosphate ⇌ D-glyceraldehyde 3-phosphate  (intracellular)
   Genes: tpiA [BMEI0846] or BME_RS12270 [BMEII0425]

4. Sedoheptulose-7-phosphate:D-glyceraldehyde-3-phosphate glycolaldehyde transferase (MNXR56324_i), EC 2.2.1.1
   sedoheptulose 7-phosphate(2-) + D-glyceraldehyde 3-phosphate ⇌ D-xylulose 5-phosphate(2-) + D-ribose 5-phosphate  (intracellular)
   Genes: tkt [BMEI0311]

5. D-ribose-5-phosphate aldose-ketose-isomerase (MNXR55894_i), EC 5.3.1.20, 5.3.1.6
   D-ribulose 5-phosphate(2-) ⇌ D-ribose 5-phosphate  (intracellular)
   Genes: rpiA [BMEI0974] or derI [BMEII0424]

6. D-Ribulose-5-phosphate 3-epimerase (MNXR4653_i), EC 5.1.3.1
   D-xylulose 5-phosphate(2-) ⇌ D-ribulose 5-phosphate(2-)  (intracellular)
   Genes: rpe [BMEI1116]

7. D-Fructose 6-phosphate:D-glyceraldehyde-3-phosphate glycolaldehyde transferase (MNXR35646_i), EC 2.2.1.1
   D-xylulose 5-phosphate(2-) + D-erythrose 4-phosphate(2-) ⇌ D-glyceraldehyde 3-phosphate + beta-D-fructofuranose 6-phosphate(2-)  (intracellular)
   Genes: tkt [BMEI0311]

8. D-glyceraldehyde-3-phosphate:NADP+ oxidoreductase (phosphorylating) (MNXR2550_i), EC 1.2.1.13, 1.2.1.59
   H(+) + 3-phosphonato-D-glyceroyl phosphate(4-) + NADPH ⇌ NADP(+) + D-glyceraldehyde 3-phosphate + phosphate  (intracellular)
   Genes: gap [BMEI0310]

9. (S)-Malate:NADP+ oxidoreductase(oxaloacetate-decarboxylating) (MNXR3471_i), EC 1.1.1.38, 1.1.1.39, 1.1.1.40, 4.1.1.3
   CO(2) + pyruvate + NADPH ⇌ NADP(+) + (S)-malate  (intracellular)
   Genes: BME_RS04815 [BMEI0967] or BME_RS16775 [BMEI1802] or BME_RS08935 [BMEI1803]

10. (S)-malate:NAD+ oxidoreductase (MNXR3464_i), EC 1.1.1.299, 1.1.1.37, 1.1.1.38
   H(+) + NADH(2-) + oxaloacetate ⇌ NAD(+) + (S)-malate  (intracellular)
   Genes: mdh [BMEI0137]

11. (S)-malate:NAD+ oxidoreductase (decarboxylating) (MNXR3470_i), EC 1.1.1.38, 1.1.1.39, 1.1.1.40, 4.1.1.3
   NAD(+) + (S)-malate ⇌ NADH(2-) + CO(2) + pyruvate  (intracellular)
   Genes: BME_RS04815 [BMEI0967] or BME_RS16775 [BMEI1802] or BME_RS08935 [BMEI1803]

12. ATP:oxaloacetate carboxy-lyase (transphosphorylating;phosphoenolpyruvate-forming) (MNXR4383_i), EC 4.1.1.49
   CO(2) + ADP + phosphoenolpyruvate ⇌ ATP + oxaloacetate  (intracellular)
   Genes: BME_RS10080 [BMEI2037]

13. L-Aspartate:2-oxoglutarate aminotransferase (MNXR32641_i), EC 2.6.1.1
   oxaloacetate + L-glutamate ⇌ 2-oxoglutarate + L-aspartate(1-)  (intracellular)
   Genes: BME_RS02590 [BMEI0516]

14. L-Alanine:2-oxoglutarate aminotransferase (MNXR32635_i), EC 2.6.1.2
   pyruvate + L-glutamate ⇌ 2-oxoglutarate + L-alanine zwitterion  (intracellular)
   Genes: BME_RS02590 [BMEI0516]

15. phosphate:oxaloacetate carboxy-lyase (adding phosphate;phosphoenolpyruvate-forming) (MNXR4381_i), EC 4.1.1.31
   H(+) + oxaloacetate + phosphate ⇌ CO(2) + H2O + phosphoenolpyruvate  (intracellular)
   Genes: BME_RS10080 [BMEI2037]

16. ATP:pyruvate,phosphate phosphotransferase (MNXR4389_i), EC 2.7.9.1
   pyruvate + ATP + phosphate ⇌ H(+) + diphosphate(3-) + AMP + phosphoenolpyruvate  (intracellular)
   Genes: ppdK [BMEI1436]

17. (S)-malate:NADP+ oxidoreductase (MNXR3468_i), EC 1.1.1.299, 1.1.1.82
   H(+) + oxaloacetate + NADPH ⇌ NADP(+) + (S)-malate  (intracellular)
   Genes: mdh [BMEI0137]

18. D-Fructose-1,6-bisphosphate 1-phosphohydrolase (MNXR39683_i), EC 3.1.3.11
   H2O + D-fructofuranose 1,6-bisphosphate(4-) ⇌ beta-D-fructofuranose 6-phosphate(2-) + phosphate  (intracellular)
   Genes: glpX [BMEI0726] or BME_RS12255 [BMEII0422]

19. Sedoheptulose 1,7-bisphosphate D-glyceraldehyde-3-phosphate-lyase (MNXR2186_i), EC 4.1.2.-, 4.1.2.13
   D-erythrose 4-phosphate(2-) + glycerone phosphate ⇌ sedoheptulose 1,7-bisphosphate(4-)  (intracellular)
   Genes: fba [BMEII0423]

20. ATP:3-phospho-D-glycerate 1-phosphotransferase (MNXR4189_i), EC 2.7.2.3
   3-phosphonato-D-glyceroyl phosphate(4-) + ADP ⇌ 3-phospho-D-glycerate + ATP  (intracellular)
   Genes: BME_RS01500 [BMEI0309]